Achromobacter xylosoxidans GCA_900009115.1 (cristalzucsd/Achromobacter_xylosoxidans): Histidine metabolism
Organism: Achromobacter xylosoxidans
14 reactions and 18 genes.
The model file names no subsystems; reactions are grouped by the subsystem or pathway that their identifiers have in BiGG, VMH, KEGG or MetaCyc, so a group may be only a fragment of its pathway.

1. Phosphoribosylpyrophosphate synthetase, EC 2.7.6.1
   Alpha-D-Ribose 5-phosphate + ATP <-> H+ + 5-Phospho-alpha-D-ribose 1-diphosphate + AMP  (cytoplasm)
   Genes: G_CUR67156__46__1 [CUR67156.1]

2. ATP phosphoribosyltransferase, EC 2.4.2.17
   ATP + 5-Phospho-alpha-D-ribose 1-diphosphate -> 1-(5-Phosphoribosyl)-ATP + Diphosphate  (cytoplasm)
   Genes: G_CUR66201__46__1 [CUR66201.1] and G_CUR67858__46__1 [CUR67858.1]

3. Phosphoribosyl-ATP pyrophosphatase, EC 3.6.1.31
   1-(5-Phosphoribosyl)-ATP + H2O -> 1-(5-Phosphoribosyl)-AMP + H+ + Diphosphate  (cytoplasm)
   Genes: G_CUR66209__46__1 [CUR66209.1]

4. Phosphoribosyl-AMP cyclohydrolase, EC 3.5.4.19
   1-(5-Phosphoribosyl)-AMP + H2O -> 1-(5-Phosphoribosyl)-5-[(5-phosphoribosylamino)methylideneamino]imidazole-4-carboxamide  (cytoplasm)
   Genes: G_CUR66208__46__1 [CUR66208.1]

5. 1-(5-phosphoribosyl)-5-[(5-phosphoribosylamino)methylideneamino)imidazole-4-carboxamide isomerase, EC 5.3.1.16
   1-(5-Phosphoribosyl)-5-[(5-phosphoribosylamino)methylideneamino]imidazole-4-carboxamide <-> 5-[(5-phospho-1-deoxyribulos-1-ylamino)methylideneamino]-1-(5-phosphoribosyl)imidazole-4-carboxamide  (cytoplasm)
   Genes: G_CUR66206__46__1 [CUR66206.1]

6. Imidazole-glycerol-3-phosphate synthase, EC 4.1.3.-, 2.4.2.-
   L-Glutamine + 5-[(5-phospho-1-deoxyribulos-1-ylamino)methylideneamino]-1-(5-phosphoribosyl)imidazole-4-carboxamide -> H+ + 5-Amino-1-(5-Phospho-D-ribosyl)imidazole-4-carboxamide + D-erythro-1-(Imidazol-4-yl)glycerol 3-phosphate + L-Glutamate  (cytoplasm)
   Genes: G_CUR66205__46__1 [CUR66205.1] and G_CUR66207__46__1 [CUR66207.1]

7. Imidazoleglycerol-phosphate dehydratase, EC 4.2.1.19
   D-erythro-1-(Imidazol-4-yl)glycerol 3-phosphate -> 3-(Imidazol-4-yl)-2-oxopropyl phosphate + H2O  (cytoplasm)
   Genes: G_CUR66204__46__1 [CUR66204.1]

8. Histidinol-phosphate transaminase, EC 2.6.1.9
   L-Glutamate + 3-(Imidazol-4-yl)-2-oxopropyl phosphate -> 2-Oxoglutarate + L-Histidinol phosphate  (cytoplasm)
   Genes: G_CUR66203__46__1 [CUR66203.1] or G_CUR67853__46__1 [CUR67853.1]

9. Histidinol-phosphatase, EC 3.1.3.15
   L-Histidinol phosphate + H2O -> Phosphate + L-Histidinol  (cytoplasm)
   Genes: G_CUR65508__46__1 [CUR65508.1] or G_CUR66442__46__1 [CUR66442.1]

10. Histidinol dehydrogenase, EC 1.1.1.23
   2 NAD+ + H2O + L-Histidinol -> 3 H+ + L-Histidine + 2 NADH  (cytoplasm)
   Genes: G_CUR66202__46__1 [CUR66202.1]

11. Histidase r, EC 4.3.1.3
   L-Histidine -> Ammonium + Urocanate  (cytoplasm)
   Genes: G_CUR66096__46__1 [CUR66096.1]

12. Urocanase, EC 4.2.1.49
   H2O + Urocanate -> 4-Imidazolone-5-propanoate  (cytoplasm)
   Genes: G_CUR66098__46__1 [CUR66098.1]

13. 4 Imidazolone 5 propanoate propionase
   H2O + 4-Imidazolone-5-propanoate -> N-Formimino-L-glutamate  (cytoplasm)
   Genes: G_CUR66095__46__1 [CUR66095.1]

14. N Formimino L glutamate formiminohydrolase
   H2O + N-Formimino-L-glutamate -> L-Glutamate + Formamide  (cytoplasm)
   Genes: G_CUR68467__46__1 [CUR68467.1]